# Cardiolipin Biosynthesis CL(15:0/i-15:0/i-16:0/22:0) (PW206826)

Organism: Homo sapiens
Category: Metabolic

## Summary
Cardiolipin (CL) is an important component of the inner mitochondrial membrane where it constitutes about 20% of the total lipid composition. It is essential for the optimal function of numerous enzymes that are involved in mitochondrial energy metabolism (Wikipedia). Cardiolipin biosynthesis occurs mainly in the mitochondria, but there also exists an alternative synthesis route for CDP-diacylglycerol that takes place in the endoplasmic reticulum. This second route may supplement this pathway. All membrane-localized enzymes are coloured dark green in the image. First, dihydroxyacetone phosphate (or glycerone phosphate) from glycolysis is used by the cytosolic enzyme glycerol-3-phosphate dehydrogenase [NAD(+)] to synthesize sn-glycerol 3-phosphate. Second, the mitochondrial outer membrane enzyme glycerol-3-phosphate acyltransferase esterifies an acyl-group to the sn-1 position of sn-glycerol 3-phosphate to form 1-acyl-sn-glycerol 3-phosphate (lysophosphatidic acid or LPA). Third, the enzyme 1-acyl-sn-glycerol-3-phosphate acyltransferase converts LPA into phosphatidic acid (PA or 1,2-diacyl-sn-glycerol 3-phosphate) by esterifying an acyl-group to the sn-2 position of the glycerol backbone. PA is then transferred to the inner mitochondrial membrane to continue cardiolipin synthesis. Fourth, magnesium-dependent phosphatidate cytidylyltransferase catalyzes the conversion of PA into CDP-diacylglycerol. Fifth, CDP-diacylglycerol--glycerol-3-phosphate 3-phosphatidyltransferase synthesizes phosphatidylglycerophosphate (PGP). Sixth, phosphatidylglycerophosphatase and protein-tyrosine phosphatase dephosphorylates PGP to form phosphatidylglycerol (PG). Last, cardiolipin synthase catalyzes the synthesis of cardiolipin by transferring a phosphatidyl group from a second CDP-diacylglycerol to PG. It requires a divalent metal cation cofactor.

## References
PMID 16678169, PMID 21173190, PMID 22409430, PMID 16460752